One subsystem of model_Lplantarum_diamond_auto (BioSystemsUM/merlinv4_paper), a genome-scale metabolic model of Lactiplantibacillus plantarum WCFS1: 6 reactions and 5 genes.

reaction | equation | compartment | EC | gene rule | PMID
(E)-Phenylacetaldoxime <=> (Z)-Phenylacetaldehyde oxime | (E)-Phenylacetaldoxime <-> (Z)-Phenylacetaldehyde oxime | inside | 1.14.14.44 | - | -
(E)-2-Methylpropanal oxime <=> (Z)-2-Methylpropanal oxime | (E)-2-Methylpropanal oxime <-> (Z)-2-Methylpropanal oxime | inside | 1.14.14.41 | - | -
5,10-Methylenetetrahydrofolate + Glycine + H2O <=> Tetrahydrofolate + L-Serine | Glycine + H2O + 5,10-Methylenetetrahydrofolate <-> L-Serine + Tetrahydrofolate | inside | 2.1.2.1 | lp_2375 | -
(E)-2-Methylbutanal oxime <=> (Z)-2-Methylbutanal oxime | (E)-2-Methylbutanal oxime <-> (Z)-2-Methylbutanal oxime | inside | 1.14.14.41 | - | -
ATP + L-Aspartate + Ammonia <=> AMP + Diphosphate + L-Asparagine | L-Aspartate + Ammonia + ATP <-> Diphosphate + L-Asparagine + AMP | inside | 6.3.1.1, 6.3.5.4 | lp_0980 or lp_3085 or lp_0957 | -
L-Asparagine + H2O <=> L-Aspartate + Ammonia | L-Asparagine + H2O <-> L-Aspartate + Ammonia | inside | 3.5.5.4, 3.5.1.1, 3.5.1.38 | lp_2738 | -

Subsystem: Cyanoamino acid metabolism